phospholipid biosynthesis (PE(18:0/18:1(9Z))) (PW001774)

Organism: Escherichia coli K-12 MG1655
Source: ECMDB

Proteins:
1-acyl-sn-glycerol-3-phosphate acyltransferase (plsC, b3018, P26647); Acyl carrier protein (acpP, b1094, P0A6A8); CDP-diacylglycerol--serine O-phosphatidyltransferase (pssA, b2585, P23830); Glycerol-3-phosphate acyltransferase (plsB, b4041, P0A7A7); Glycerol-3-phosphate dehydrogenase [NAD(P)+] (gpsA, b3608, P0A6S7); Phosphatidate cytidylyltransferase (cdsA, b0175, P0ABG1); Phosphatidylserine decarboxylase proenzyme (psd, b4160, P0A8K1)

Metabolites:
CDP-DG(18:0/18:1(9Z)); Carbon dioxide; Coenzyme A; Cytidine monophosphate; Cytidine triphosphate; DG(18:0/18:1(9Z)/0:0); DG(19:1(9Z)/18:1(9Z)/0:0); Dihydroxyacetone phosphate; Glycerol 3-phosphate; Hydrogen ion; L-Serine; LPA(18:1(9Z)/0:0); NADP; NADPH; Octadecenoyl-CoA (N-C18:1CoA); PE(18:0/18:1(9Z)); PS(18:0/18:1(9Z)); Pyrophosphate; Stearoyl-CoA

Reactions of these enzymes among the pathway's metabolites:
1. Dihydroxyacetone phosphate + Hydrogen Ion + NADPH => NADP + Glycerol 3-phosphate; enzyme: Glycerol-3-phosphate dehydrogenase [NAD(P)+] (gpsA)
2. DG(18:0/18:1(9Z)/0:0) + Cytidine triphosphate + Hydrogen Ion => CDP-DG(18:0/18:1(9Z)) + Pyrophosphate; enzyme: Phosphatidate cytidylyltransferase (cdsA)
3. CDP-DG(18:0/18:1(9Z)) + L-Serine => PS(18:0/18:1(9Z)) + Cytidine monophosphate + Hydrogen Ion; enzyme: CDP-diacylglycerol--serine O-phosphatidyltransferase (pssA)
4. PS(18:0/18:1(9Z)) + Hydrogen Ion => PE(18:0/18:1(9Z)) + Carbon dioxide; enzyme: Phosphatidylserine decarboxylase proenzyme (psd)